nitric oxide biosynthesis I (plants) in an organism or community that the file does not name
Subsystem of filtered-Reactions.tbl (DriesClose/Validation-PaRMMoSaHN), a genome-scale metabolic model of an organism or community that the file does not name. It holds 4 reactions and 1 gene.

1. L-Arginine,NADPH:oxygen oxidoreductase (nitric-oxide-forming) (rxn00399_c0), EC 1.14.13.39
   3 O2 + NADPH + 2 L-Arginine → 2 H2O + H+ + NADP + 2 Citrulline + 2 NO  (cytosol)
   Genes: EABAIN_01315

2. L-Arginine,NADPH:oxygen oxidoreductase (N-(omega)-hydroxyarginine-forming) (rxn00400_c0), EC 1.14.13.39
   H+ + O2 + NADPH + L-Arginine → H2O + NADP + N-(omega)-Hydroxyarginine  (cytosol)
   Genes: EABAIN_01315
   MetaNetX MNXR106582

3. N-(omega)-Hydroxyarginine,NADPH:oxygen oxidoreductase (rxn00082_c0), EC 1.14.13.39
   2 O2 + NADPH + 2 N-(omega)-Hydroxyarginine → 2 H2O + H+ + NADP + 2 Citrulline + 2 NO  (cytosol)
   Genes: EABAIN_01315

4. L-Arginine,NADPH:oxygen oxidoreductase (nitric-oxide-forming) (rxn14058_c0), EC 1.14.13.39
   H+ + 4 O2 + 3 NADPH + 2 L-Arginine → 4 H2O + 3 NADP + 2 Citrulline + 2 NO  (cytosol)
   Genes: EABAIN_01315